Peptidoglycan biosynthesis in an organism or community that the file does not name
Subsystem of Pseudomonas_SEED_model (Waschina/gapseqEval), a genome-scale metabolic model of an organism or community that the file does not name. It holds 7 reactions and 5 genes.
The model file names no subsystems; reactions are grouped by the subsystem or pathway that their identifiers have in BiGG, VMH, KEGG or MetaCyc, so a group may be only a fragment of its pathway.

- ATP + L-Lysine + UDP-N-acetylmuramoyl-L-alanyl-D-glutamate <-> ADP + Phosphate + H+ + UDP-N-acetylmuramoyl-L-alanyl-D-glutamyl-L-lysine in the cytosol_0. UDP N acetylmuramoyl L alanyl D glutamate L lysine gamma ligase ADP forming (EC 6.3.2.7), encoded by 6666666.524384.peg.5506.
- H2O + Bactoprenyl diphosphate -> Phosphate + 2 H+ + Undecaprenylphosphate in the cytosol_0. Undecaprenyl-diphosphate phosphohydrolase (EC 3.6.1.27), encoded by 6666666.524384.peg.2073.
- Undecaprenylphosphate + UDPMurAc(oyl-L-Ala-D-gamma-Glu-L-Lys-D-Ala-D-Ala) <-> UMP + MurAc(oyl-L-Ala-D-gamma-Glu-L-Lys-D-Ala-D-Ala)-diphospho- undecaprenol in the cytosol_0. UDPMurAcoyl L Ala D gamma Glu L Lys D Ala D Ala undecaprenyl phosphate phospho N acetylmuramoyl pentapeptide transferase (EC 2.7.8.13), encoded by 6666666.524384.peg.4657.
- Undecaprenylphosphate + UDP-N-acetylmuramoyl-L-alanyl-D-glutamyl-6-carboxy-L-lysyl-D-alanyl- D-alanine <-> UMP + Undecaprenyl-diphospho-N-acetylmuramoyl-L-alanyl-D-glutamyl-meso-2-6-diaminopimeloyl-D-alanyl-D-alanine in the cytosol_0. UDP N acetylmuramoyl L alanyl gamma D glutamyl meso 2 6 diaminopimeloyl D alanyl D alanine undecaprenyl phosphate phospho N acetylmuramoyl pentapeptide transferase (EC 2.7.8.13), encoded by 6666666.524384.peg.4657.
- UDP-N-acetylglucosamine + Undecaprenyl-diphospho-N-acetylmuramoyl-L-alanyl-D-glutamyl-meso-2-6-diaminopimeloyl-D-alanyl-D-alanine <-> UDP + Undecaprenyl-diphospho-N-acetylmuramoyl--N-acetylglucosamine-L-ala-D-glu-meso-2-6-diaminopimeloyl-D-ala-D-ala in the cytosol_0. UDP N acetyl D glucosamine undecaprenyl diphospho N acetylmuramoyl L alanyl gamma D glutamyl meso 2 6 diaminopimeloyl D alanyl D alanine 4 beta N acetylglucosaminlytransferase (EC 2.4.1.227), encoded by 6666666.524384.peg.4654.
- UDP-N-acetylglucosamine + MurAc(oyl-L-Ala-D-gamma-Glu-L-Lys-D-Ala-D-Ala)-diphospho- undecaprenol <-> UDP + Undecaprenyl-diphospho-N-acetylmuramoyl-(N-acetylglucosamine)-L-alanyl-gamma-D-glutamyl-L-lysyl-D-alanyl-D-alanine in the cytosol_0. UDP N acetyl D glucosamine N acetyl alpha D muramyloyl L Ala gamma D Glu L Lys D Ala D Ala diphosphoundecaprenol 4 beta N acetylglucosaminlytransferase (EC 2.4.1.227), encoded by 6666666.524384.peg.4654.
- ATP + NH3 + Undecaprenyl-diphospho-N-acetylmuramoyl-(N-acetylglucosamine)-L-alanyl-gamma-D-glutamyl-L-lysyl-D-alanyl-D-alanine -> ADP + Phosphate + H+ + Undecaprenyl-diphospho-N-acetylmuramoyl-(N-acetylglucosamine)-L-alanyl-D-isoglutaminyl-L-lysyl-D-alanyl-D-alanine in the cytosol_0. Undecaprenyl diphospho N acetylmuramoyl N acetylglucosamine L alanyl gamma D glutamyl L lysyl D alanyl D alanine ammonia ligase ADP forming (EC 6.3.5.-), encoded by 6666666.524384.peg.5394.